One subsystem of KBase model GCF_000026605.1, a genome-scale metabolic model of Streptococcus equi subsp. zooepidemicus: 7 reactions and 4 genes.
The model file names no subsystems; reactions are grouped by the subsystem or pathway that their identifiers have in BiGG, VMH, KEGG or MetaCyc, so a group may be only a fragment of its pathway.

- H2O + Bactoprenyl diphosphate -> Phosphate + 2 H+ + Undecaprenylphosphate in the cytosol. Undecaprenyl-diphosphate phosphohydrolase (EC 3.6.1.27), encoded by SZO_RS01515.
- Undecaprenylphosphate + UDPMurAc(oyl-L-Ala-D-gamma-Glu-L-Lys-D-Ala-D-Ala) <-> UMP + MurAc(oyl-L-Ala-D-gamma-Glu-L-Lys-D-Ala-D-Ala)-diphospho- undecaprenol in the cytosol. UDPMurAc(oyl-L-Ala-D-gamma-Glu-L-Lys-D-Ala-D-Ala):undecaprenyl-phosphate phospho-N-acetylmuramoyl-pentapeptide-transferase (EC 2.7.8.13), encoded by SZO_RS02140.
- Undecaprenylphosphate + UDP-N-acetylmuramoyl-L-alanyl-D-glutamyl-6-carboxy-L-lysyl-D-alanyl- D-alanine <-> UMP + Undecaprenyl-diphospho-N-acetylmuramoyl-L-alanyl-D-glutamyl-meso-2-6-diaminopimeloyl-D-alanyl-D-alanine in the cytosol. UDP-N-acetylmuramoyl-L-alanyl-gamma-D-glutamyl-meso-2,6-diaminopimeloyl-D-alanyl-D-alanine:undecaprenyl-phosphate phospho-N-acetylmuramoyl-pentapeptide-transferase (EC 2.7.8.13), encoded by SZO_RS02140.
- UDP-N-acetylglucosamine + Undecaprenyl-diphospho-N-acetylmuramoyl-L-alanyl-D-glutamyl-meso-2-6-diaminopimeloyl-D-alanyl-D-alanine <-> UDP + Undecaprenyl-diphospho-N-acetylmuramoyl--N-acetylglucosamine-L-ala-D-glu-meso-2-6-diaminopimeloyl-D-ala-D-ala in the cytosol. UDP-N-acetyl-D-glucosamine:undecaprenyl-diphospho-N-acetylmuramoyl-L-alanyl-gamma-D-glutamyl-meso-2,6-diaminopimeloyl-D-alanyl-D-alanine 4-beta-N-acetylglucosaminlytransferase (EC 2.4.1.227), encoded by SZO_RS07285.
- ATP + NH3 + Undecaprenyl-diphospho-N-acetylmuramoyl--N-acetylglucosamine-L-ala-D-glu-meso-2-6-diaminopimeloyl-D-ala-D-ala -> ADP + Phosphate + H+ + Undecaprenyl-diphospho-N-acetylmuramoyl-(N-acetylglucosamine)-L-alanyl-D-glutaminyl-meso-2,6-diaminopimeloyl-D-alanyl-D-alanine in the cytosol. Undecaprenyl-diphospho-N-acetylmuramoyl-(N-acetylglucosamine)- (EC 6.3.1.2), encoded by SZO_RS08780.
- UDP-N-acetylglucosamine + MurAc(oyl-L-Ala-D-gamma-Glu-L-Lys-D-Ala-D-Ala)-diphospho- undecaprenol <-> UDP + Undecaprenyl-diphospho-N-acetylmuramoyl-(N-acetylglucosamine)-L-alanyl-gamma-D-glutamyl-L-lysyl-D-alanyl-D-alanine in the cytosol. UDP-N-acetyl-D-glucosamine:N-acetyl-alpha-D-muramyl(oyl-L-Ala-gamma-D-Glu-L-Lys-D-Ala-D-Ala)-diphosphoundecaprenol 4-beta-N-acetylglucosaminlytransferase (EC 2.4.1.227), encoded by SZO_RS07285.
- ATP + NH3 + Undecaprenyl-diphospho-N-acetylmuramoyl-(N-acetylglucosamine)-L-alanyl-gamma-D-glutamyl-L-lysyl-D-alanyl-D-alanine -> ADP + Phosphate + H+ + Undecaprenyl-diphospho-N-acetylmuramoyl-(N-acetylglucosamine)-L-alanyl-D-isoglutaminyl-L-lysyl-D-alanyl-D-alanine in the cytosol. Undecaprenyl-diphospho-N-acetylmuramoyl-(N-acetylglucosamine)-L-alanyl-gamma-D-glutamyl-L-lysyl-D-alanyl-D-alanine:ammonia ligase (ADP-forming) (EC 6.3.5.-), encoded by SZO_RS08780.

Genes: SZO_RS07285, SZO_RS02140, SZO_RS08780, SZO_RS01515

Subsystem: Peptidoglycan biosynthesis